Model Exported from COBRA Toolbox (hongzhonglu/yeast_GEM_multi_omics_analysis): Transport [c, ce]
Organism: Saccharomyces cerevisiae S288C
29 reactions and 2 genes.

- (1->3)-beta-D-glucan (s_0001) <-> (1->3)-beta-D-glucan (s_0002) in the cytoplasm. (1->3)-beta-D-glucan transport, no gene assigned.
- choline (s_0511) <-> choline (s_0512) in the cytoplasm. choline transport, encoded by HNM1 or PNS1.
- ATP (s_0434) <-> ATP (s_2856) in the cytoplasm. ATP transport, cytoplasm-cell envelope, no gene assigned.
- ADP (s_0394) <-> ADP (s_3324) in the cytoplasm. ADP transport, cytoplasm-cell envelope, no gene assigned.
- H+ (s_0794) <-> H+ (s_0793) in the cytoplasm. H+ transport, cytoplasm-cell envelope, no gene assigned.
- palmitate (s_3463) <-> palmitate (s_1286) in the cytoplasm. palmitate transport, cell envelope-cytoplasm, no gene assigned.
- palmitoleate (s_3451) <-> palmitoleate (s_1293) in the cytoplasm. palmitoleate transport, cell envelope-cytoplasm, no gene assigned.
- stearate (s_3464) <-> stearate (s_1449) in the cytoplasm. stearate transport, cell envelope-cytoplasm, no gene assigned.
- oleate (s_3459) <-> oleate (s_1260) in the cytoplasm. oleate transport, cell envelope-cytoplasm, no gene assigned.
- icosanoyl-CoA (s_2861) <-> icosanoyl-CoA (s_2878) in the cytoplasm. icosanoyl-CoA transport, cell envelope-cytoplasm, no gene assigned.
- docosanoyl-CoA (s_2863) <-> docosanoyl-CoA (s_2880) in the cytoplasm. docosanoyl-CoA transport, cell envelope-cytoplasm, no gene assigned.
- tetracosanoyl-CoA (s_2865) <-> tetracosanoyl-CoA (s_1479) in the cytoplasm. tetracosanoyl-CoA transport, cell envelope-cytoplasm, no gene assigned.
- hexacosanoyl-CoA (s_2867) <-> hexacosanoyl-CoA (s_0816) in the cytoplasm. hexacosanoyl-CoA transport, cell envelope-cytoplasm, no gene assigned.
- 1-phosphatidyl-1D-myo-inositol 4,5-bisphosphate (1-16:0, 2-16:1) (s_3408) <-> 1-phosphatidyl-1D-myo-inositol 4,5-bisphosphate (1-16:0, 2-16:1) (s_3496) in the cytoplasm. 1-phosphatidyl-1D-myo-inositol 4,5-bisphosphate (1-16:0, 2-16:1) transport, cell envelope-cytoplasm, no gene assigned.
- 1-phosphatidyl-1D-myo-inositol 4,5-bisphosphate (1-16:1, 2-16:1) (s_3409) <-> 1-phosphatidyl-1D-myo-inositol 4,5-bisphosphate (1-16:1, 2-16:1) (s_3499) in the cytoplasm. 1-phosphatidyl-1D-myo-inositol 4,5-bisphosphate (1-16:1, 2-16:1) transport, cell envelope-cytoplasm, no gene assigned.
- 1-phosphatidyl-1D-myo-inositol 4,5-bisphosphate (1-18:0, 2-16:1) (s_3410) <-> 1-phosphatidyl-1D-myo-inositol 4,5-bisphosphate (1-18:0, 2-16:1) (s_3501) in the cytoplasm. 1-phosphatidyl-1D-myo-inositol 4,5-bisphosphate (1-18:0, 2-16:1) transport, cell envelope-cytoplasm, no gene assigned.
- 1-phosphatidyl-1D-myo-inositol 4,5-bisphosphate (1-18:1, 2-16:1) (s_3411) <-> 1-phosphatidyl-1D-myo-inositol 4,5-bisphosphate (1-18:1, 2-16:1) (s_3503) in the cytoplasm. 1-phosphatidyl-1D-myo-inositol 4,5-bisphosphate (1-18:1, 2-16:1) transport, cell envelope-cytoplasm, no gene assigned.
- 1-phosphatidyl-1D-myo-inositol 4,5-bisphosphate (1-16:0, 2-18:1) (s_3412) <-> 1-phosphatidyl-1D-myo-inositol 4,5-bisphosphate (1-16:0, 2-18:1) (s_3505) in the cytoplasm. 1-phosphatidyl-1D-myo-inositol 4,5-bisphosphate (1-16:0, 2-18:1) transport, cell envelope-cytoplasm, no gene assigned.
- 1-phosphatidyl-1D-myo-inositol 4,5-bisphosphate (1-16:1, 2-18:1) (s_3413) <-> 1-phosphatidyl-1D-myo-inositol 4,5-bisphosphate (1-16:1, 2-18:1) (s_3507) in the cytoplasm. 1-phosphatidyl-1D-myo-inositol 4,5-bisphosphate (1-16:1, 2-18:1) transport, cell envelope-cytoplasm, no gene assigned.
- 1-phosphatidyl-1D-myo-inositol 4,5-bisphosphate (1-18:0, 2-18:1) (s_3414) <-> 1-phosphatidyl-1D-myo-inositol 4,5-bisphosphate (1-18:0, 2-18:1) (s_3509) in the cytoplasm. 1-phosphatidyl-1D-myo-inositol 4,5-bisphosphate (1-18:0, 2-18:1) transport, cell envelope-cytoplasm, no gene assigned.
- 1-phosphatidyl-1D-myo-inositol 4,5-bisphosphate (1-18:1, 2-18:1) (s_3415) <-> 1-phosphatidyl-1D-myo-inositol 4,5-bisphosphate (1-18:1, 2-18:1) (s_3511) in the cytoplasm. 1-phosphatidyl-1D-myo-inositol 4,5-bisphosphate (1-18:1, 2-18:1) transport, cell envelope-cytoplasm, no gene assigned.
- 1-phosphatidyl-1D-myo-inositol 4-phosphate (1-16:0, 2-16:1) (s_3325) <-> 1-phosphatidyl-1D-myo-inositol 4-phosphate (1-16:0, 2-16:1) (s_3576) in the cytoplasm. 1-phosphatidyl-1D-myo-inositol 4-phosphate (1-16:0, 2-16:1) transport, cell envelope-cytoplasm, no gene assigned.
- 1-phosphatidyl-1D-myo-inositol 4-phosphate (1-16:1, 2-16:1) (s_3327) <-> 1-phosphatidyl-1D-myo-inositol 4-phosphate (1-16:1, 2-16:1) (s_3577) in the cytoplasm. 1-phosphatidyl-1D-myo-inositol 4-phosphate (1-16:1, 2-16:1) transport, cell envelope-cytoplasm, no gene assigned.
- 1-phosphatidyl-1D-myo-inositol 4-phosphate (1-18:0, 2-16:1) (s_3329) <-> 1-phosphatidyl-1D-myo-inositol 4-phosphate (1-18:0, 2-16:1) (s_3578) in the cytoplasm. 1-phosphatidyl-1D-myo-inositol 4-phosphate (1-18:0, 2-16:1) transport, cell envelope-cytoplasm, no gene assigned.
- 1-phosphatidyl-1D-myo-inositol 4-phosphate (1-18:1, 2-16:1) (s_3331) <-> 1-phosphatidyl-1D-myo-inositol 4-phosphate (1-18:1, 2-16:1) (s_3579) in the cytoplasm. 1-phosphatidyl-1D-myo-inositol 4-phosphate (1-18:1, 2-16:1) transport, cell envelope-cytoplasm, no gene assigned.
- 1-phosphatidyl-1D-myo-inositol 4-phosphate (1-16:0, 2-18:1) (s_3333) <-> 1-phosphatidyl-1D-myo-inositol 4-phosphate (1-16:0, 2-18:1) (s_3580) in the cytoplasm. 1-phosphatidyl-1D-myo-inositol 4-phosphate (1-16:0, 2-18:1) transport, cell envelope-cytoplasm, no gene assigned.
- 1-phosphatidyl-1D-myo-inositol 4-phosphate (1-16:1, 2-18:1) (s_3335) <-> 1-phosphatidyl-1D-myo-inositol 4-phosphate (1-16:1, 2-18:1) (s_3581) in the cytoplasm. 1-phosphatidyl-1D-myo-inositol 4-phosphate (1-16:1, 2-18:1) transport, cell envelope-cytoplasm, no gene assigned.
- 1-phosphatidyl-1D-myo-inositol 4-phosphate (1-18:0, 2-18:1) (s_3337) <-> 1-phosphatidyl-1D-myo-inositol 4-phosphate (1-18:0, 2-18:1) (s_3582) in the cytoplasm. 1-phosphatidyl-1D-myo-inositol 4-phosphate (1-18:0, 2-18:1) transport, cell envelope-cytoplasm, no gene assigned.
- 1-phosphatidyl-1D-myo-inositol 4-phosphate (1-18:1, 2-18:1) (s_3339) <-> 1-phosphatidyl-1D-myo-inositol 4-phosphate (1-18:1, 2-18:1) (s_3583) in the cytoplasm. 1-phosphatidyl-1D-myo-inositol 4-phosphate (1-18:1, 2-18:1) transport, cell envelope-cytoplasm, no gene assigned.